Cardiolipin Biosynthesis CL(22:5(7Z,10Z,13Z,16Z,19Z)/18:2(9Z,12Z)/22:5(4Z,7Z,10Z,13Z,16Z)/20:4(5Z,8Z,11Z,14Z)) (SMP0243566)

Organism: Homo sapiens
Category: Metabolite Pathway / Metabolic

Reactions among these elements
1. Dihydroxyacetone phosphate + NADH => Glycerol 3-phosphate + NAD; enzyme: Glycerol-3-phosphate dehydrogenase [NAD(+)], cytoplasmic (GPD1)
2. Clupanodonoyl-CoA + Glycerol 3-phosphate => Coenzyme A + LysoPA(22:5(7Z,10Z,13Z,16Z,19Z)/0:0); enzyme: Glycerol-3-phosphate acyltransferase (GPAM)
3. LysoPA(22:5(7Z,10Z,13Z,16Z,19Z)/0:0) + Linoleoyl-CoA => PA(22:5(7Z,10Z,13Z,16Z,19Z)/18:2(9Z,12Z)) + Coenzyme A; enzyme: 1-Acyl-sn-glycerol-3-phosphate acyltransferase epsilon (AGPAT5)
4. Cytidine triphosphate + PA(22:5(7Z,10Z,13Z,16Z,19Z)/18:2(9Z,12Z)) => Pyrophosphate + CDP-DG(22:5(7Z,10Z,13Z,16Z,19Z)/18:2(9Z,12Z)); enzyme: Phosphatidate cytidylyltransferase 2 (CDS2)
5. CDP-DG(22:5(7Z,10Z,13Z,16Z,19Z)/18:2(9Z,12Z)) + Glycerol 3-phosphate => PGP(22:5(7Z,10Z,13Z,16Z,19Z)/18:2(9Z,12Z)) + Cytidine monophosphate; enzyme: CDP-diacylglycerol--glycerol-3-phosphate 3-phosphatidyltransferase, mitochondrial (PGS1)

Proteins
Glycerol-3-phosphate dehydrogenase [NAD(+)], cytoplasmic (GPD1, P21695); 1-Acyl-sn-glycerol-3-phosphate acyltransferase epsilon (AGPAT5, Q9NUQ2); Phosphatidate cytidylyltransferase 2 (CDS2, O95674); CDP-diacylglycerol--glycerol-3-phosphate 3-phosphatidyltransferase, mitochondrial (PGS1, Q32NB8); Phosphatidylglycerophosphatase and protein-tyrosine phosphatase 1 (PTPMT1, Q8WUK0); Cardiolipin synthase (CRLS1, Q9UJA2); Glycerol-3-phosphate acyltransferase

Genes in the diagram
GPAM

Metabolites
CDP-DG(22:5(4Z,7Z,10Z,13Z,16Z)/20:4(5Z,8Z,11Z,14Z)); CDP-DG(22:5(7Z,10Z,13Z,16Z,19Z)/18:2(9Z,12Z)); Clupanodonoyl-CoA; Coenzyme A; Cytidine monophosphate; Cytidine triphosphate; Dihydroxyacetone phosphate; Glycerol 3-phosphate; Hydrogen Ion; Linoleoyl-CoA; LysoPA(22:5(7Z,10Z,13Z,16Z,19Z)/0:0); NAD; NADH; PA(22:5(7Z,10Z,13Z,16Z,19Z)/18:2(9Z,12Z)); PG(16:0/16:0); PGP(22:5(7Z,10Z,13Z,16Z,19Z)/18:2(9Z,12Z)); Phosphate; Pyrophosphate; Water

Summary
Cardiolipin (CL) is an important component of the inner mitochondrial membrane where it constitutes about 20% of the total lipid composition. It is essential for the optimal function of numerous enzymes that are involved in mitochondrial energy metabolism (Wikipedia). Cardiolipin biosynthesis occurs mainly in the mitochondria, but there also exists an alternative synthesis route for CDP-diacylglycerol that takes place in the endoplasmic reticulum. This second route may supplement this pathway. All membrane-localized enzymes are coloured dark green in the image. First, dihydroxyacetone phosphate (or glycerone phosphate) from glycolysis is used by the cytosolic enzyme glycerol-3-phosphate dehydrogenase [NAD(+)] to synthesize sn-glycerol 3-phosphate. Second, the mitochondrial outer membrane enzyme glycerol-3-phosphate acyltransferase esterifies an acyl-group to the sn-1 position of sn-glycerol 3-phosphate to form 1-acyl-sn-glycerol 3-phosphate (lysophosphatidic acid or LPA). Third, the enzyme 1-acyl-sn-glycerol-3-phosphate acyltransferase converts LPA into phosphatidic acid (PA or 1,2-diacyl-sn-glycerol 3-phosphate) by esterifying an acyl-group to the sn-2 position of the glycerol backbone. PA is then transferred to the inner mitochondrial membrane to continue cardiolipin synthesis. Fourth, magnesium-dependent phosphatidate cytidylyltransferase catalyzes the conversion of PA into CDP-diacylglycerol. Fifth, CDP-diacylglycerol--glycerol-3-phosphate 3-phosphatidyltransferase synthesizes phosphatidylglycerophosphate (PGP). Sixth, phosphatidylglycerophosphatase and protein-tyrosine phosphatase dephosphorylates PGP to form phosphatidylglycerol (PG). Last, cardiolipin synthase catalyzes the synthesis of cardiolipin by transferring a phosphatidyl group from a second CDP-diacylglycerol to PG. It requires a divalent metal cation cofactor.

References
PMID 16678169, PMID 21173190, PMID 22409430, PMID 18238778, PMID 24549054, PMID 7772607, PMID 14702039, PMID 17974005